A KEGG organism pathway
Organism: Streptococcus pneumoniae ATCC 700669 (serotype 23F ST81 lineage) (Prokaryotes > Bacteria > Bacilli > Streptococcus)
Genes are placed on KEGG's reference pathway by orthology. The organism may not use every step.

Genes:
cysE (SPN23F05320): serine acetyltransferase [K00640; EC 2.3.1.30]

The pathway described above: Exopolysaccharide biosynthesis - Streptococcus pneumoniae ATCC 700669 (serotype 23F ST81 lineage)
KEGG pathway sne00543
Class: Metabolism > Glycan biosynthesis and metabolism

Extracellular polysaccharides or exopolysaccharides (EPS) are diverse macromolecules synthesized by microorganisms and secreted into the surrounding environment. Major parts of biofilms for bacterial communities are formed by exopolysaccharides, such as colonic acid, alginate, Psl polysaccharide, poly-N-acetyl-glucosamine and vibrio polysaccharide. Other examples of EPSs include amylovoran and stewartan in plant-pathogenic bacteria, as well as industrially used xanthan.
